One subsystem of bin9.mdl (vicru93/Community-scale-metabolic-modelling-in-AD), a genome-scale metabolic model of an organism or community that the file does not name: 3 reactions and 7 genes.
The model file names no subsystems; reactions are grouped by the subsystem or pathway that their identifiers have in BiGG, VMH, KEGG or MetaCyc, so a group may be only a fragment of its pathway.

- Tartrate -> H2O + Oxaloacetate in the cytosol. (R,R)-tartrate hydro-lyase (oxaloacetate-forming) (EC 4.2.1.32), encoded by bin9_IDBA_re-assembly_contigs.fa_assembly.RAST.CDS.620 and bin9_IDBA_re-assembly_contigs.fa_assembly.RAST.CDS.507. Rhea 15416; KEGG R00339; MetaNetX MNXR104718.
- 4-Hydroxy-2-oxoglutarate <-> Pyruvate + Glyoxalate in the cytosol. 4-hydroxy-2-oxoglutarate glyoxylate-lyase (pyruvate-forming) (EC 4.1.3.42, 4.1.3.16), encoded by bin9_IDBA_re-assembly_contigs.fa_assembly.RAST.CDS.530. Rhea 18172; KEGG R00470; MetaNetX MNXR97219.
- H2O + 2-Phosphoglycolate -> Phosphate + Glycolate in the cytosol. 2-Phosphoglycolate phosphohydrolase (EC 3.1.3.18), encoded by bin9_IDBA_re-assembly_contigs.fa_assembly.RAST.CDS.1428_mRNA and bin9_IDBA_re-assembly_contigs.fa_assembly.RAST.CDS.92_mRNA and bin9_IDBA_re-assembly_contigs.fa_assembly.RAST.CDS.1428 and bin9_IDBA_re-assembly_contigs.fa_assembly.RAST.CDS.92. Rhea 14372, 14370; KEGG R01334; MetaNetX MNXR102543.

Subsystem: Glyoxylate and dicarboxylate metabolism